A KEGG organism pathway
Organism: Polynucleobacter sp. TUM22923 (Prokaryotes > Bacteria > Betaproteobacteria > Polynucleobacter)
Genes are placed on KEGG's reference pathway by orthology. The organism may not use every step.
Only part of this genome's gene assignments is listed here.

[Reactions]
L-Alanine <=> D-Alanine (R00401, EC 5.1.1.1). Catalysed by alanine racemase: dadX (TUM22923_08030).
D-Alanine => D-Alanyl-D-alanine. ATP + 2 D-Alanine <=> ADP + Orthophosphate + D-Alanyl-D-alanine (R01150, EC 6.3.2.4). Catalysed by D-alanine-D-alanine ligase: ddlB (TUM22923_01660).
D-Glutamate => UDP-N-acetylmuramoyl-L-alanyl-D-glutamate. ATP + UDP-N-acetylmuramoyl-L-alanine + D-Glutamate <=> ADP + Orthophosphate + UDP-N-acetylmuramoyl-L-alanyl-D-glutamate (R02783, EC 6.3.2.9). Catalysed by UDP-N-acetylmuramoylalanine--D-glutamate ligase: murD (TUM22923_01620).
N-Acetyl-D-glutamate <=> N-Acetyl-L-glutamate (R13097, EC 5.1.1.25). Catalysed by L-Ala-D/L-Glu epimerase / N-acetyl-D-glutamate racemase: tcbD (TUM22923_05070).
L-Glutamate <=> D-Glutamate (R00260, EC 5.1.1.3). Catalysed by glutamate racemase: murI (TUM22923_05690).
LL-2,6-Diaminoheptanedioate <=> meso-2,6-Diaminoheptanedioate (R02735, EC 5.1.1.7). Catalysed by diaminopimelate epimerase: dapF (TUM22923_17460).
meso-2,6-Diaminoheptanedioate => L-Lysine. meso-2,6-Diaminoheptanedioate <=> L-Lysine + CO2 (R00451, EC 4.1.1.20). Catalysed by diaminopimelate decarboxylase: lysA (TUM22923_00810).

The pathway described above: D-Amino acid metabolism - Polynucleobacter sp. TUM22923
KEGG pathway polt00470
Class: Metabolism > Metabolism of other amino acids
